Sugar Metabolism in Mycobacterium tuberculosis H37Rv
Subsystem of iNJ661v_SBML_xml (Fxe/biomodels), a genome-scale metabolic model of Mycobacterium tuberculosis H37Rv. It holds 37 reactions and 35 genes.

reaction | equation | compartment | EC | gene rule | PMID
phosphoacetylglucosamine mutase | N-Acetyl-D-glucosamine-6-phosphate <=> N-Acetyl-D-glucosamine-1-phosphate | cytoplasm | 5.4.2.3 | mrsA | -
UDP N acetylglucosamine diphosphorylase | N-Acetyl-D-glucosamine-1-phosphate + H + UTP => Diphosphate + UDP-N-acetyl-D-glucosamine | cytoplasm | 2.7.7.23 | glmU | -
UDP N acetylglucosamine 1 carboxyvinyltransferase | Phosphoenolpyruvate + UDP-N-acetyl-D-glucosamine => Phosphate + UDP-N-acetyl-3-O-1-carboxyvinyl-D-glucosamine | cytoplasm | 2.5.1.7 | murA | -
UDP N acetylenolpyruvoylglucosamine reductase | H + Nicotinamide-adenine-dinucleotide-phosphate-reduced + UDP-N-acetyl-3-O-1-carboxyvinyl-D-glucosamine => Nicotinamide-adenine-dinucleotide-phosphate + UDP-N-acetylmuramate | cytoplasm | 1.3.1.98 | murB | -
N acetylglucosamine 6 phosphate deacetylase | N-Acetyl-D-glucosamine-6-phosphate + H2O => Acetate + D-Glucosamine-6-phosphate | cytoplasm | 3.5.1.25 | nagA | -
arabinose isomerase | D-Arabinose <=> D-Ribulose | cytoplasm | - | - | -
D ribulokinase reversible | ATP + D-Ribulose <=> ADP + H + D-Ribulose-5-phosphate | cytoplasm | 2.7.1.16, 2.7.1.47 | - | -
L arabinose isomerase | L-Arabinose <=> L-Ribulose | cytoplasm | 5.3.1.4, 5.3.1.5 | - | -
L ribulokinase L ribulose  reversible | ATP + L-Ribulose <=> ADP + H + L-Ribulose-5-phosphate | cytoplasm | - | - | -
2 deoxy D gluconate 3 dehydrogenase | 2-Deoxy-D-gluconate + Nicotinamide-adenine-dinucleotide => 3-Dehydro-2-deoxy-D-gluconate + H + Nicotinamide-adenine-dinucleotide-reduced | cytoplasm | 1.1.1.125 | Rv1928c or Rv1714 | -
L fuculose 1 phosphate aldolase | L-Fuculose-1-phosphate <=> Dihydroxyacetone-phosphate + L-Lactaldehyde | cytoplasm | 4.1.2.17 | fucA | -
glycogen phosphorylase | Glycogen + Phosphate => D-Glucose-1-phosphate | cytoplasm | - | glgP | -
UTP glucose 1 phosphate uridylyltransferase irreversible | D-Glucose-1-phosphate + H + UTP => Diphosphate + UDPglucose | cytoplasm | 2.7.7.64, 2.7.7.9 | galU | -
glucose 1 phosphate adenylyltransferase | ATP + D-Glucose-1-phosphate + H => ADPglucose + Diphosphate | cytoplasm | 2.7.7.27 | glgC | -
glycerol kinase | ATP + Glycerol => ADP + Glycerol-3-phosphate + H | cytoplasm | 2.7.1.30 | glpK | -
b galactosidase | H2O + Lactose => D-Galactose + D-Glucose | cytoplasm | 3.2.1.108, 3.2.1.23 | - | -
galactokinase | ATP + D-Galactose <=> ADP + alpha-D-Galactose-1-phosphate + H | cytoplasm | 2.7.1.6 | galK | -
mannose 1 phosphate guanylyltransferase | GTP + H + D-Mannose-1-phosphate => GDP-D-mannose + Diphosphate | cytoplasm | 2.7.7.13 | manB | -
GDP D mannose dehydratase | GDP-D-mannose => GDP-4-dehydro-6-deoxy-D-mannose + H2O | cytoplasm | 4.2.1.47 | gca or gmdA | -
GDP L fucose synthase | GDP-4-dehydro-6-deoxy-D-mannose + H + Nicotinamide-adenine-dinucleotide-phosphate-reduced => GDP-L-fucose + Nicotinamide-adenine-dinucleotide-phosphate | cytoplasm | 1.1.1.271 | epiA | -
mannose 1 phosphate guanylyltransferase GDP | GDP + H + D-Mannose-1-phosphate => GDP-D-mannose + Phosphate | cytoplasm | 2.7.7.22 | manB | -
maltooligosyltrehalose synthase | Maltoheptaose => maltooligosyltrehalose | cytoplasm | - | treY | -
maltooligosyltrehalose trehalohydrolase | H2O + maltooligosyltrehalose => Maltopentaose + Trehalose | cytoplasm | - | treZ | -
maltose trehalose isomerase | Trehalose <=> Maltose | cytoplasm | 5.4.99.16 | treS | - Closed in the default model.
alpha glucosidase | H2O + Maltose => 2 D-Glucose | cytoplasm | 3.2.1.20 | aglA | - Closed in the default model.
phosphomannomutase | D-Mannose-1-phosphate <=> D-Mannose-6-phosphate | cytoplasm | 5.4.2.8 | pmmA or mrsA or pmmB | -
mannose 6 phosphate isomerase | D-Mannose-6-phosphate <=> D-Fructose-6-phosphate | cytoplasm | 5.3.1.8 | manA | -
mannose 6 phosphate phosphatase | H2O + D-Mannose-6-phosphate => D-Mannose + Phosphate | cytoplasm | - | Rv1692 | -
thiazole phosphate synthesis | ATP + L-Cysteine + 1-deoxy-D-xylulose-5-phosphate + L-Tyrosine => 4-Hydroxy-benzyl-alcohol + 4-Methyl-5-2-phosphoethyl-thiazole + L-Alanine + AMP + CO2 + H2O + H + Diphosphate | cytoplasm | - | thiG | -
thiazole synthesis from xylulose | L-Cysteine + 1-deoxy-D-xylulose + L-Tyrosine => 4-Hydroxy-benzyl-alcohol + 4-Methyl-5-2-hydroxyethyl-thiazole + CO2 + H2O + H + Ammonium + Pyruvate | cytoplasm | - | thiG | -
xylulokinase | ATP + D-Xylulose => ADP + H + D-Xylulose-5-phosphate | cytoplasm | 2.7.1.17 | xylB | -
acetyl CoA synthase propionate | ATP + Coenzyme-A + Propionate-n-C30 => AMP + Propanoyl-CoA + Diphosphate | cytoplasm | 6.2.1.17 | acs | -
Propionyl CoA carboxylase | ATP + Bicarbonate + Propanoyl-CoA => ADP + H + S-Methylmalonyl-CoA + Phosphate | cytoplasm | 6.4.1.3 | (accA2 and accD2) or (accA2 and accD1) or (accD6 and accA1) or (accD2 and accA3) | -
glucosamine 1 phosphate N acetyltransferase | Acetyl-CoA + D-Glucosamine-1-phosphate => N-Acetyl-D-glucosamine-1-phosphate + Coenzyme-A + H | cytoplasm | 2.3.1.157, 2.3.1.4 | glmU | -
methylmalonate semialdehyde dehydrogenase | 2-Methyl-3-oxopropanoate + Coenzyme-A + Nicotinamide-adenine-dinucleotide => CO2 + Nicotinamide-adenine-dinucleotide-reduced + Propanoyl-CoA | cytoplasm | 1.2.1.27 | mmsA | -
methylmalonate semialdehyde dehydrogenase propanol | Coenzyme-A + Nicotinamide-adenine-dinucleotide + Propanal => H + Nicotinamide-adenine-dinucleotide-reduced + Propanoyl-CoA | cytoplasm | 1.2.1.87 | mmsA | -
methylmalonate semialdehyde dehydrogenase malonic semialdehyde | Coenzyme-A + Malonate-semialdehyde + Nicotinamide-adenine-dinucleotide => Acetyl-CoA + CO2 + Nicotinamide-adenine-dinucleotide-reduced | cytoplasm | 1.2.1, 1.2.1.18, 1.2.1.27 | mmsA | -

Genes: mrsA, acs, nagA, Rv1928c, Rv1714, fucA, glmU, galK, galU, epiA, glgP, glgC, glpK, gca, gmdA, aglA, manB, manA, mmsA, Rv1692, treZ, treY, treS, pmmA, pmmB, accA2, accD2, accD1, accD6, accA1, accA3, thiG, murA, murB, xylB